Naphthalene degradation in an organism or community that the file does not name
Subsystem of gapfilled_cpd00050_c0 (C-CoMP-STC/GEM-mit1002), a genome-scale metabolic model of an organism or community that the file does not name. It holds 3 reactions.
The model file names no subsystems; reactions are grouped by the subsystem or pathway that their identifiers have in BiGG, VMH, KEGG or MetaCyc, so a group may be only a fragment of its pathway.

- H2O + NAD + Salicylaldehyde <-> NADH + 2 H+ + SALC in the cytosol. salicylaldehyde:NAD+ oxidoreductase (EC 1.2.1.-, 1.2.1.65), no gene assigned.
- NADH + O2 + H+ + Naphthalene -> NAD + cis-1,2-Dihydronaphthalene-1,2-diol in the cytosol. naphthalene,NADH:oxygen oxidoreductase (1,2-hydroxylating) (EC 1.14.12.12), no gene assigned.
- NAD + cis-1,2-Dihydronaphthalene-1,2-diol -> NADH + H+ + 1,2-Naphthalenediol in the cytosol. cis-1,2-dihydronaphthalene-1,2-diol:NAD+ 1,2-oxidoreductase (EC 1.3.1.29), no gene assigned.